Pathway: Caprolactam degradation - Escherichia coli O157:H7 EC4115 (EHEC)
KEGG pathway ecf00930
Organism: Escherichia coli O157:H7 EC4115 (EHEC) (Prokaryotes > Bacteria > Enterobacteria > Escherichia)
Derived from the reference map by orthology, which does not show that the pathway is active here.
Class: Metabolism > Xenobiotics biodegradation and metabolism

[Reactions]
  5-Carboxy-2-pentenoyl-CoA => (3S)-3-Hydroxyadipyl-CoA. 5-Carboxy-2-pentenoyl-CoA + H2O <=> (3S)-3-Hydroxyadipyl-CoA (R06942, EC 4.2.1.17). Catalysed by 3-hydroxyacyl-CoA dehydrogenase / enoyl-CoA hydratase / 3-hydroxybutyryl-CoA epimerase: fadJ (ECH74115_3484); 3-hydroxyacyl-CoA dehydrogenase / enoyl-CoA hydratase / 3-hydroxybutyryl-CoA epimerase / enoyl-CoA isomerase: fadB (ECH74115_5285).
  (3S)-3-Hydroxyadipyl-CoA => 3-Oxoadipyl-CoA. (3S)-3-Hydroxyadipyl-CoA + NAD+ <=> 3-Oxoadipyl-CoA + NADH + H+ (R06941, EC 1.1.1.35). Catalysed by 3-hydroxyacyl-CoA dehydrogenase / enoyl-CoA hydratase / 3-hydroxybutyryl-CoA epimerase: fadJ; 3-hydroxyacyl-CoA dehydrogenase / enoyl-CoA hydratase / 3-hydroxybutyryl-CoA epimerase / enoyl-CoA isomerase: fadB.
